AGORA2 Campylobacter jejuni subsp jejuni S3: Nucleotide interconversion
Organism: Campylobacter jejuni subsp jejuni S3
54 reactions and 30 genes.

- AMP + ATP <-> 2 ADP in the cytosol. Adenylate Kinase (EC 2.7.4.3), encoded by 718271.4.626_17.peg.
- AMP + triphosphate(5-) <-> ADP + Diphosphate in the cytosol. adenylate kinase (Inorganic triphosphate) (EC 2.7.4.3), encoded by WP_011049749.1 or CJS3_RS03145.
- AMP + GTP <-> ADP + GDP in the cytosol. Adentylate Kinase (GTP) (EC 2.7.4.10, 2.7.4.4), encoded by 718271.4.626_17.peg.
- Adenosine + ATP -> ADP + AMP + H+ in the cytosol. Adenosine Kinase (EC 2.7.1.20, 2.7.1.74), encoded by WP_002860686.1 or CJS3_RS07900.
- L-aspartate + GTP + IMP -> N6-(1,2-Dicarboxyethyl)-AMP + GDP + 2 H+ + phosphate in the cytosol. Adenylosuccinate Synthase (EC 6.3.4.4), encoded by 718271.4.1567.peg.
- H2O + adenosine 3,5-bismonophosphate(4-) -> AMP + phosphate in the cytosol. 3, 5-Bisphosphate Nucleotidase (EC 3.1.3.7, 3.1.3.97), encoded by CJS3_RS08700.
- ATP + Cytidine -> ADP + CMP + H+ in the cytosol. ATPcytidine 5-Phosphotransferase (EC 2.7.1.213, 2.7.1.48), encoded by WP_002867275.1.
- Cytidine + GTP -> CMP + GDP + H+ in the cytosol. cytidine kinase (GTP) (EC 2.7.1.213, 2.7.1.48), encoded by WP_002867275.1.
- ATP + CMP <-> ADP + CDP in the cytosol. Cytidylate Kinase (CMP) (EC 2.7.4.14, 2.7.4.25), no gene assigned.
- AMP + CTP <-> ADP + CDP in the cytosol. adenylate kinase (CTP), encoded by 718271.4.626_17.peg.
- ATP + CDP <-> ADP + CTP in the cytosol. Nucleoside-Diphosphate Kinase (ATP:CDP) (EC 2.7.4.6), encoded by CJS3_RS01580 or WP_002854376.1.
- CTP + H2O + H+ -> Ammonium + UTP in the cytosol. dCTP deaminase (EC 3.5.4.13), encoded by CJS3_RS06850 or WP_002859334.1.
- ATP + Ammonium + UTP -> ADP + CTP + 2 H+ + phosphate in the cytosol. CTP Synthase (NH3) (EC 6.3.4.2), encoded by CJS3_RS00130 or (WP_002867646.1 or CJS3_RS03275).
- Cytidine + UTP -> CMP + H+ + UDP in the cytosol. UTPcytidine 5-phosphotransferase (EC 2.7.1.48), encoded by WP_002867275.1.
- ATP + UDP <-> ADP + UTP in the cytosol. Nucleoside-Diphosphate Kinase (ATP:UDP) (EC 2.7.4.6), encoded by 718271.4.317_16.peg.
- AMP + UTP <-> ADP + UDP in the cytosol. Uridine triphosphate:AMP phosphotransferase (EC 2.7.4.10), encoded by 718271.4.626_17.peg.
- CDP + Reduced thioredoxin -> dCDP + H2O + Oxidized thioredoxin in the cytosol. Ribonucleoside-Diphosphate Reductase (CDP) (EC 1.17.4.1), encoded by CJS3_RS01105 or CJS3_RS00115.
- AMP + dCTP <-> ADP + dCDP in the cytosol. adenylate kinase (dCTP), encoded by 718271.4.626_17.peg.
- ATP + dCDP <-> ADP + dCTP in the cytosol. Nucleoside-Diphosphate Kinase (ATP:dCDP) (EC 2.7.4.6), encoded by CJS3_RS01580 or WP_002854376.1.
- dCTP + H2O + H+ -> dUTP + Ammonium in the cytosol. dCTP deaminase (EC 3.5.4.13), encoded by CJS3_RS06850 or WP_002859334.1.
- AMP + dUTP <-> ADP + dUDP in the cytosol. adenylate kinase (dUTP), encoded by 718271.4.626_17.peg.
- ATP + dUDP <-> ADP + dUTP in the cytosol. Nucleoside-Diphosphate Kinase (ATP:dUDP) (EC 2.7.4.6), encoded by CJS3_RS01580 or WP_002854376.1.
- ATP + dUMP <-> ADP + dUDP in the cytosol. ATP:dUMP Phosphotransferase (EC 3.2.1.18), encoded by CJS3_RS06010 or WP_002852746.1.
- ATP + dGMP <-> ADP + dGDP in the cytosol. Deoxyguanylate Kinase (dGMP:ATP) (EC 2.7.4.12, 2.7.4.13, 2.7.4.8), encoded by (WP_002852746.1 or CJS3_RS06010) or (CJS3_RS06010 or WP_002852746.1).
- AMP + dGTP <-> ADP + dGDP in the cytosol. adenylate kinase (dGTP), encoded by 718271.4.626_17.peg.
- ATP + dGDP <-> ADP + dGTP in the cytosol. Nucleoside-Diphosphate Kinase (ATP:dGDP) (EC 2.7.4.6), encoded by CJS3_RS01580 or WP_002854376.1.
- Deoxyuridine + phosphate <-> 2-Deoxy-D-ribose 1-phosphate + uracil in the cytosol. Deoxyuridine Phosphorylase (EC 2.4.2.1, 2.4.2.2, 2.4.2.3, 2.4.2.4), encoded by WP_002867515.1.
- Guanosine + H2O -> Guanine + D-ribose in the cytosol. Guanosine ribohydrolase (EC 3.2.2.1), encoded by CJS3_RS01620.
- H2O + IMP + NAD+ -> H+ + NADH + Xanthosine 5-phosphate in the cytosol. IMP Dehydrogenase (EC 1.1.1.205), encoded by 718271.4.1285_19.peg.
- ATP + L-glutamine + H2O + Xanthosine 5-phosphate -> AMP + L-glutamate + GMP + 2 H+ + Diphosphate in the cytosol. GMP Synthase (EC 6.3.5.2), encoded by 718271.4.1100_17.peg.
- ATP + GMP <-> ADP + GDP in the cytosol. Guanylate Kinase (GMP:ATP) (EC 2.7.4.8), encoded by (CJS3_RS06010 or WP_002852746.1) or (WP_002852746.1 or CJS3_RS06010).
- dATP + GMP <-> dADP + GDP in the cytosol. guanylate kinase (GMPdATP) (EC 2.7.4.8), encoded by CJS3_RS06010 or WP_002852746.1.
- AMP + dATP <-> ADP + dADP in the cytosol. adenylate kinase (dATP), encoded by 718271.4.626_17.peg.
- ATP + dADP <-> ADP + dATP in the cytosol. Nucleoside-Diphosphate Kinase (ATP:dADP) (EC 2.7.4.6), encoded by CJS3_RS01580 or WP_002854376.1.
- ATP + dAMP(2-) <-> ADP + dADP in the cytosol. ATP:AMP Phosphotransferase Ec:2.7.4.11, encoded by WP_011049749.1 or CJS3_RS03145.
- H2O + Inosine -> Hypoxanthine + D-ribose in the cytosol. Inosine hydrolase (EC 3.2.2.8), encoded by CJS3_RS01620.
- ATP + GDP <-> ADP + GTP in the cytosol. Nucleoside-Diphosphate Kinase (ATP:GDP) (EC 2.7.4.6), encoded by CJS3_RS01580 or WP_002854376.1.
- ATP + dIDP <-> ADP + dITP(4-) in the cytosol. Nucleoside-Diphosphate Kinase (ATP:DIDP) (EC 2.7.4.6), encoded by WP_002854376.1.
- ATP + IDP(3-) <-> ADP + ITP(3-) in the cytosol. Nucleoside-Diphosphate Kinase (ATP:IDP) (EC 2.7.4.6), encoded by CJS3_RS01580 or WP_002854376.1.
- ATP + Nucleoside phosphate <-> ADP + Nucleoside diphosphate in the cytosol. ATP:nucleoside-phosphate phosphotransferase, encoded by CJS3_RS06010 or WP_002852746.1.
- H2O + Guanosine 3,5-bis(diphosphate) -> GDP + Diphosphate in the cytosol. guanosine-3,5-bis(diphosphate) 3-diphosphatase (EC 3.1.7.2), encoded by CJS3_RS06485.
- Adenosine + phosphate <-> Adenine + alpha-D-Ribose 1-phosphate in the cytosol. Purine-Nucleoside Phosphorylase (Adenosine) (EC 2.4.2.1), encoded by WP_002867515.1.
- phosphate + xanthosine <-> alpha-D-Ribose 1-phosphate + Xanthine in the cytosol. Purine-Nucleoside Phosphorylase (Xanthosine) (EC 2.4.2.-, 2.4.2.1), encoded by WP_002867515.1.
- ADP + Reduced thioredoxin -> dADP + H2O + Oxidized thioredoxin in the cytosol. Ribonucleoside-Diphosphate Reductase (ADP) (EC 1.17.4.1), encoded by CJS3_RS01105 or CJS3_RS00115.
- GDP + Reduced thioredoxin -> dGDP + H2O + Oxidized thioredoxin in the cytosol. Ribonucleoside-Diphosphate Reductase (GDP) (EC 1.17.4.1), encoded by CJS3_RS01105 or CJS3_RS00115.
- Reduced thioredoxin + UDP -> dUDP + H2O + Oxidized thioredoxin in the cytosol. Ribonucleoside-Diphosphate Reductase (UDP) (EC 1.17.4.1), encoded by CJS3_RS01105 or CJS3_RS00115.
- ATP + H+ + sulfate -> 5-adenylyl sulfate(2-) + Diphosphate in the cytosol. Sulfate Adenylyltransferase (EC 2.7.7.4), encoded by 718271.4.1089_11.peg or 718271.4.1090_4.peg.
- dUMP + 5,10-Methylenetetrahydrofolate -> 7,8-Dihydrofolate + dTMP in the cytosol. Thymidylate Synthase (EC 2.1.1.45), no gene assigned.
- ATP + dTMP -> ADP + dTDP in the cytosol. DTMP Kinase (EC 2.7.4.12, 2.7.4.13, 2.7.4.9), encoded by CJS3_RS04020 or WP_002852526.1.
- AMP + dTTP <-> ADP + dTDP in the cytosol. adenylate kinase (dTTP), encoded by 718271.4.626_17.peg.
- ATP + dTDP <-> ADP + dTTP in the cytosol. Nucleoside-Diphosphate Kinase (ATP:dTDP) (EC 2.7.4.6), encoded by CJS3_RS01580 or WP_002854376.1.
- ATP + UMP <-> ADP + UDP in the cytosol. UMP Kinase (EC 2.7.4.14, 2.7.4.22, 2.7.4.4), encoded by (CJS3_RS03145 or WP_011049749.1) or (CJS3_RS06010 or WP_002852746.1).
- Guanosine + H2O + H+ <-> Ammonium + xanthosine in the cytosol. Guanosine Aminohydrolase (EC 3.5.4.15), encoded by CJS3_RS08285.
- H2O + xanthosine -> D-ribose + Xanthine in the cytosol. Xanthosine hydrolase (EC 3.2.2.8), encoded by CJS3_RS01620.